One subsystem of Path2Models BMID000000142084, a genome-scale metabolic model of Burkholderia sp. KJ006: 15 reactions and 6 genes.
The model assigns no subsystems; reactions are grouped by the KEGG pathway of their KEGG reaction, so a group may be only a fragment of its pathway. Arrows are two-way because the pipeline did not curate directions.

reaction | equation | compartment | EC | gene rule | PMID
Pyridoxamine-5'-phosphate:oxygen oxidoreductase (deaminating) | H2O + pyridoxamine 5'-phosphate(1-) + dioxygen <=> NH4(+) + pyridoxal 5'-phosphate + hydrogen peroxide | intracellular | 1.4.3.5 | MYA_2334 | -
Pyridoxamine:oxygen oxidoreductase (deaminating) | H2O + dioxygen + pyridoxaminium(1+) <=> NH4(+) + hydrogen peroxide + pyridoxal | intracellular | 1.4.3.5 | MYA_2334 | -
ATP:pyridoxal 5'-phosphotransferase | H(+) + pyridoxal 5'-phosphate + ADP <=> ATP + pyridoxal | intracellular | 2.7.1.35 | MYA_1065 | -
Pyridoxine:oxygen oxidoreductase (deaminating) | dioxygen + pyridoxine <=> hydrogen peroxide + pyridoxal | intracellular | 1.1.3.12, 1.4.3.5 | MYA_2334 | -
Pyridoxine:NADP+ 4-oxidoreductase | H(+) + pyridoxal + NADPH <=> pyridoxine + NADP(+) | intracellular | 1.1.1.65 | MYA_2334 | -
ATP:pyridoxine 5'-phosphotransferase | H(+) + pyridoxine 5'-phosphate(2-) + ADP <=> ATP + pyridoxine | intracellular | 2.7.1.-, 2.7.1.35 | MYA_1065 | -
pyridoxine-5'-phosphate phosphohydrolase | H2O + pyridoxine 5'-phosphate(2-) <=> pyridoxine + phosphate | intracellular | 3.1.3.74 | MYA_1065 | -
pyridoxal-5'-phosphate phosphohydrolase | pyridoxal + phosphate <=> pyridoxal 5'-phosphate + H2O | intracellular | 3.1.3.74 | MYA_1065 | -
Pyridoxine 5-phosphate:oxygen oxidoreductase | dioxygen + pyridoxine 5'-phosphate(2-) <=> pyridoxal 5'-phosphate + hydrogen peroxide | intracellular | 1.4.3.5 | MYA_2334 | -
ATP:pyridoxal 5'-phosphotransferase | H(+) + pyridoxamine 5'-phosphate(1-) + ADP <=> ATP + pyridoxaminium(1+) | intracellular | 2.7.1.35 | MYA_1065 | -
pyridoxamine-5'-phosphate phosphohydrolase | H2O + pyridoxamine 5'-phosphate(1-) <=> pyridoxaminium(1+) + phosphate | intracellular | 3.1.3.74 | MYA_1065 | -
NAD-dependent threonine 4-phosphate dehydrogenase | 2 H(+) + NADH(2-) + (2S)-2-amino-3-oxo-4-(phosphonatooxy)butanoate <=> 4-(phosphonooxy)-L-threonine + NAD(+) | intracellular | 1.1.1.262 | MYA_2461 | -
O-Phospho-4-hydroxy-L-threonine phospho-lyase (adding water) | H2O + 4-(phosphonooxy)-L-threonine <=> 4-hydroxy-L-threonine + phosphate | intracellular | 4.2.3.1 | MYA_1646 | -
O-Phospho-4-hydroxy-L-threonine:2-oxoglutarate aminotransferase | 2-oxoglutarate + 4-(phosphonooxy)-L-threonine <=> (R)-3-hydroxy-2-oxo-4-(phosphonatoooxy)butanoate + L-glutamate | intracellular | 2.6.1.52 | MYA_0934 | -
pyridoxine 5'-phosphate synthase | H(+) + 2 H2O + pyridoxine 5'-phosphate(2-) + phosphate <=> 3-ammonio-2-oxopropyl phosphate(1-) + 1-deoxy-D-xylulose 5-phosphate(2-) | intracellular | 2.6.99.2 | MYA_1031 | -

Genes: MYA_2334, MYA_1065, MYA_1646, MYA_2461, MYA_0934, MYA_1031

Subsystem: Vitamin B6 metabolism